# Sphingolipid metabolism - Bifidobacterium breve DSM 20213 = JCM 1192
KEGG pathway bbrd00600
Organism: Bifidobacterium breve DSM 20213 = JCM 1192 (Prokaryotes > Bacteria > Actinomycetota > Bifidobacterium)
Derived from the reference map by orthology, which does not show that the pathway is active here.
Class: Metabolism > Lipid metabolism

Reactions:
Digalactosylceramide => Galactosylceramide. Digalactosylceramide + H2O <=> Galactosylceramide + D-Galactose (R04019, EC 3.2.1.22). Catalysed by alpha-galactosidase: BBBR_0247, BBBR_1868.
Lactosylceramide => Glucosylceramide. Lactosylceramide + H2O <=> Glucosylceramide + D-Galactose (R03355, EC 3.2.1.23). Catalysed by beta-galactosidase: BBBR_0011, BBBR_1549.
GM4 => Galactosylceramide. Galactosylceramide + N-Acetylneuraminate <=> GM4 + H2O (R04018, EC 3.2.1.18). Catalysed by sialidase-1: BBBR_0147.
alpha-D-Galactosyl-(1->4)-beta-D-galactosyl-(1->4)-beta-D-glucosyl-(1<->1)-ceramide => Lactosylceramide. alpha-D-Galactosyl-(1->4)-beta-D-galactosyl-(1->4)-beta-D-glucosyl-(1<->1)-ceramide + H2O <=> D-Galactose + Lactosylceramide (R03618, EC 3.2.1.22). Catalysed by alpha-galactosidase: BBBR_0247, BBBR_1868.
GM3 => Lactosylceramide. Lactosylceramide + N-Acetylneuraminate <=> GM3 + H2O (R03491, EC 3.2.1.18). Catalysed by sialidase-1: BBBR_0147.
